Organism: Homo sapiens
Category: Metabolite Pathway / Metabolic

Description:
A triglyceride (TG, triacylglycerol, TAG, or triacylglyceride) is an ester derived from glycerol and three fatty acids. Triglycerides are the main constituents of body fat in humans and other animals, as well as vegetable fat. They are also present in the blood to enable the bidirectional transference of adipose fat and blood glucose from the liver, and are a major component of human skin oils. (Wikipedia) De novo biosynthesis of triglycerides is also known as the phosphatidic acid pathway, and it is mainly associated with the liver and adipose tissue. All membrane-localized enzymes are coloured dark green in the image. First, dihydroxyacetone phosphate (or glycerone phosphate) from glycolysis is used by the cytosolic enzyme glycerol-3-phosphate dehydrogenase [NAD(+)] to synthesize sn-glycerol 3-phosphate. Second, the mitochondrial outer membrane enzyme glycerol-3-phosphate acyltransferase esterifies an acyl-group to the sn-1 position of sn-glycerol 3-phosphate to form 1-acyl-sn-glycerol 3-phosphate (lysophosphatidic acid or LPA). The next three steps are localized to the endoplasmic reticulum membrane. The enzyme 1-acyl-sn-glycerol-3-phosphate acyltransferase converts LPA into phosphatidic acid (1,2-diacyl-sn-glycerol 3-phosphate) by esterifying an acyl-group to the sn-2 position of the glycerol backbone. Next, magnesium-dependent phosphatidate phosphatase catalyzes the conversion of phosphatidic acid into diacylglycerol. Last, the enzyme diacylglycerol O-acyltransferase synthesizes triacylglycerol from diacylglycerol and a fatty acyl-CoA.

Reactions:
1. NADH + Dihydroxyacetone phosphate + Hydrogen Ion => NAD + Glycerol 3-phosphate; catalysed by Glycerol-3-phosphate dehydrogenase [NAD(+)], cytoplasmic (GPD1)
2. Isoeicosanoyl-CoA + Glycerol 3-phosphate => Coenzyme A + LPA(i-20:0/0:0); catalysed by Glycerol-3-phosphate acyltransferase 1, mitochondrial (GPAM)
3. LPA(i-20:0/0:0) + Isotetradecanoyl-CoA => Coenzyme A + PA(i-20:0/i-14:0); catalysed by 1-acyl-sn-glycerol-3-phosphate acyltransferase alpha (AGPAT1)
4. Water + PA(i-20:0/i-14:0) => Phosphate + DG(i-20:0/i-14:0/0:0); catalysed by Phosphatidate phosphatase LPIN1 (LPIN1)
5. Isohexadecanoyl-CoA + DG(i-20:0/i-14:0/0:0) => Coenzyme A + TG(i-20:0/i-14:0/i-16:0); catalysed by Diacylglycerol O-acyltransferase 1 (DGAT1)

Linked pathways:
Glycolysis via Dihydroxyacetone phosphate

Proteins:
Glycerol-3-phosphate acyltransferase 1, mitochondrial (GPAM, Q9HCL2); Glycerol-3-phosphate dehydrogenase [NAD(+)], cytoplasmic (GPD1, P21695); 1-acyl-sn-glycerol-3-phosphate acyltransferase alpha (AGPAT1, Q99943); Diacylglycerol O-acyltransferase 1 (DGAT1, O75907); Phosphatidate phosphatase LPIN1 (LPIN1, Q14693)

Metabolites:
Coenzyme A; DG(i-20:0/i-14:0/0:0); Dihydroxyacetone phosphate; Glycerol 3-phosphate; Hydrogen Ion; Isoeicosanoyl-CoA; Isohexadecanoyl-CoA; Isotetradecanoyl-CoA; LPA(i-20:0/0:0); NAD; NADH; PA(i-20:0/i-14:0); Phosphate; TG(i-20:0/i-14:0/i-16:0); Water

References:
PMID 18238778, PMID 21873652, PMID 16214399, PMID 8944226, PMID 24549054, PMID 7772607, PMID 14702039, PMID 17974005

Pathway: De Novo Triacylglycerol Biosynthesis TG(i-20:0/i-14:0/i-16:0) (SMP0040439, PW041343)